The Consensus Genome-Scale Metabolic Model of Yeast (hongzhonglu/digital_cell_course): Fructose and mannose metabolism
Organism: Saccharomyces cerevisiae S288C
8 reactions and 9 genes.

- D-mannose 1-phosphate + GTP + H+ => diphosphate + GDP-alpha-D-mannose in the cytoplasm. mannose-1-phosphate guanylyltransferase (EC 2.7.7.13), encoded by PSA1 [YDL055C].
- D-mannose 1-phosphate <=> D-mannose 6-phosphate in the cytoplasm. phosphomannomutase (EC 5.4.2.8), encoded by SEC53 [YFL045C].
- D-mannose 6-phosphate <=> D-fructose 6-phosphate in the cytoplasm. mannose-6-phosphate isomerase (EC 5.3.1.8), encoded by PMI40 [YER003C]. alternative MetaNetX ID MNXR124423 (PR #220)
- ATP + D-fructose 6-phosphate => ADP + beta-D-fructose 2,6-bisphosphate + H+ in the cytoplasm. 6-phosphofructo-2-kinase (EC 2.7.1.105), encoded by PFK26 [YIL107C] or PFK27 [YOL136C].
- beta-D-fructose 2,6-bisphosphate + H2O => D-fructose 6-phosphate + phosphate in the cytoplasm. fructose-2,6-bisphosphate 2-phosphatase (EC 3.1.3.46), encoded by YLR345W or FBP26 [YJL155C].
- ATP + D-fructose 1-phosphate => ADP + D-fructose 1,6-bisphosphate + H+ in the cytoplasm. fructose-1-phosphate kinase, no gene assigned.
- ATP + beta-D-Fructose 6-phosphate => ADP + beta-D-fructose 2,6-bisphosphate + H+ in the cytoplasm. ATP:D-fructose-6-phosphate 2-phosphotransferase (EC 2.7.1.105, 3.1.3.46), encoded by YLR345W. added after new annotation (PR #142)
- ATP + D-glyceraldehyde => ADP + glyceraldehyde 3-phosphate + H+ in the cytoplasm. D-glyceraldehyde kinase (EC 2.7.1.28), encoded by DAK1 [YML070W] or DAK2 [YFL053W]. New rxns from databases curation (PR #304)

Genes: PFK26, PFK27, YLR345W, FBP26, PSA1, PMI40, SEC53, DAK1, DAK2